Fatty acid synthesis in Holdemania filiformis
Subsystem of Holdemania_filiformis_VPI_J1_31B_1_DSM_12042 (TobyL98/RP2_gutFBA), a genome-scale metabolic model of Holdemania filiformis. It holds 26 reactions and 5 genes.

1. 3-oxoacyl-[acyl-carrier-protein] reductase (n-C10:0), EC 1.1.1.100, 2.3.1.-, 2.3.1.85
   H+ + 3-Oxodecanoyl-[acyl-carrier protein] + NADPH <-> (R)-3-Hydroxydecanoyl-[acyl-carrier protein] + NADP+  (cytosol)
   Genes: 545696.5.peg.1430 or 545696.5.peg.1609 or 545696.5.peg.2606 or 545696.5.peg.3175 or 545696.5.peg.665

2. 10-methyl-3-oxo-undecanoyl-ACPNADP+ oxidoreductase
   H+ + NADPH + 10-methyl-3-oxo-undecanoyl-ACP <-> NADP+ + 10-methyl-3-hydroxy-undecanoyl-ACP  (cytosol)
   Genes: 545696.5.peg.1430 or 545696.5.peg.1609 or 545696.5.peg.2606 or 545696.5.peg.3175 or 545696.5.peg.665

3. 10-methyl-3-oxo-dodecanoyl-ACPNADP+ oxidoreductase
   H+ + NADPH + 10-methyl-3-oxo-dodecanoyl-ACP <-> NADP+ + 10-methyl-3-hydroxy-dodecanoyl-ACP  (cytosol)
   Genes: 545696.5.peg.1430 or 545696.5.peg.1609 or 545696.5.peg.2606 or 545696.5.peg.3175 or 545696.5.peg.665

4. 11-methyl-3-oxo-dodecanoyl-ACPNADP+ oxidoreductase
   H+ + NADPH + 11-methyl-3-oxo-dodecanoyl-ACP <-> NADP+ + 11-methyl-3-hydroxy-dodecanoyl-ACP  (cytosol)
   Genes: 545696.5.peg.1430 or 545696.5.peg.1609 or 545696.5.peg.2606 or 545696.5.peg.3175 or 545696.5.peg.665

5. 3-oxoacyl-[acyl-carrier-protein] reductase (n-C12:0), EC 1.1.1.100, 2.3.1.-, 2.3.1.85
   H+ + NADPH + 3-Oxododecanoyl-[acyl-carrier protein] <-> NADP+ + (R)-3-Hydroxydodecanoyl-[acyl-carrier protein]  (cytosol)
   Genes: 545696.5.peg.1430 or 545696.5.peg.1609 or 545696.5.peg.2606 or 545696.5.peg.3175 or 545696.5.peg.665

6. 12-methyl-3-oxo-tridecanoyl-ACPNADP+ oxidoreductase
   H+ + NADPH + 12-methyl-3-oxo-tridecanoyl-ACP <-> NADP+ + 12-methyl-3-hydroxy-tridecanoyl-ACP  (cytosol)
   Genes: 545696.5.peg.1430 or 545696.5.peg.1609 or 545696.5.peg.2606 or 545696.5.peg.3175 or 545696.5.peg.665

7. 12-methyl-3-oxo-tetra-decanoyl-ACPNADP+ oxidoreductase
   H+ + NADPH + 12-methyl-3-oxo-tetra-decanoyl-ACP <-> NADP+ + 12-methyl-3-hydroxy-tetra-decanoyl-ACP  (cytosol)
   Genes: 545696.5.peg.1430 or 545696.5.peg.1609 or 545696.5.peg.2606 or 545696.5.peg.3175 or 545696.5.peg.665

8. 13-methyl-3-oxo-tetra-decanoyl-ACPNADP+ oxidoreductase
   H+ + NADPH + 13-methyl-3-oxo-tetra-decanoyl-ACP <-> NADP+ + 13-methyl-3-hydroxy-tetra-decanoyl-ACP  (cytosol)
   Genes: 545696.5.peg.1430 or 545696.5.peg.1609 or 545696.5.peg.2606 or 545696.5.peg.3175 or 545696.5.peg.665

9. 3-oxoacyl-[acyl-carrier-protein] reductase (n-C14:0), EC 1.1.1.100, 2.3.1.-, 2.3.1.85
   H+ + NADPH + 3-Oxotetradecanoyl-[acyl-carrier protein] <-> NADP+ + (R)-3-Hydroxytetradecanoyl-[acyl-carrier protein]  (cytosol)
   Genes: 545696.5.peg.1430 or 545696.5.peg.1609 or 545696.5.peg.2606 or 545696.5.peg.3175 or 545696.5.peg.665

10. 14-methyl-3-oxo-pentadecanoyl-ACPNADP+ oxidoreductase
   H+ + NADPH + 14-methyl-3-oxo-pentadecanoyl-ACP <-> NADP+ + 14-methyl-3-hydroxy-pentadecanoyl-ACP  (cytosol)
   Genes: 545696.5.peg.1430 or 545696.5.peg.1609 or 545696.5.peg.2606 or 545696.5.peg.3175 or 545696.5.peg.665

11. 14-methyl-3-oxo-hexa-decanoyl-ACPNADP+ oxidoreductase
   H+ + NADPH + 14-methyl-3-oxo-hexa-decanoyl-ACP <-> NADP+ + 14-methyl-3-hydroxy-hexa-decanoyl-ACP  (cytosol)
   Genes: 545696.5.peg.1430 or 545696.5.peg.1609 or 545696.5.peg.2606 or 545696.5.peg.3175 or 545696.5.peg.665

12. 15-methyl-3-oxo-hexa-decanoyl-ACPNADP+ oxidoreductase
   H+ + NADPH + 15-methyl-3-oxo-hexa-decanoyl-ACP <-> NADP+ + 15-methyl-3-hydroxy-hexa-decanoyl-ACP  (cytosol)
   Genes: 545696.5.peg.1430 or 545696.5.peg.1609 or 545696.5.peg.2606 or 545696.5.peg.3175 or 545696.5.peg.665

13. 3-oxoacyl-[acyl-carrier-protein] reductase (n-C16:0), EC 1.1.1.100, 2.3.1.-, 2.3.1.85
   H+ + NADPH + 3-Oxohexadecanoyl-[acyl-carrier protein] <-> NADP+ + R-3-hydroxypalmitoyl-[acyl-carrier protein]  (cytosol)
   Genes: 545696.5.peg.1430 or 545696.5.peg.1609 or 545696.5.peg.2606 or 545696.5.peg.3175 or 545696.5.peg.665

14. 3-oxoacyl-[acyl-carrier-protein] reductase (n-C18:0), EC 1.1.1.100
   H+ + NADPH + 3-Oxooctadecanoyl-[acyl-carrier protein] <-> NADP+ + (R)-3-Hydroxyoctadecanoyl-[acyl-carrier protein]  (cytosol)
   Genes: 545696.5.peg.1430 or 545696.5.peg.1609 or 545696.5.peg.2606 or 545696.5.peg.3175 or 545696.5.peg.665

15. 3-oxoacyl-[acyl-carrier-protein] reductase (n-C4:0), EC 1.1.1.100
   H+ + NADPH + Acetoacetyl-ACP <-> NADP+ + (3R)-3-Hydroxyacyl-[acyl-carrier protein]  (cytosol)
   Genes: 545696.5.peg.1430 or 545696.5.peg.1609 or 545696.5.peg.2606 or 545696.5.peg.3175 or 545696.5.peg.665

16. 4-methyl-3-oxo-pentanoyl-ACPNADP+ oxidoreductase
   H+ + NADPH + 4-methyl-3-oxo-pentanoyl-ACP <-> NADP+ + 4-methyl-3-hydroxy-pentanoyl-ACP  (cytosol)
   Genes: 545696.5.peg.1430 or 545696.5.peg.1609 or 545696.5.peg.2606 or 545696.5.peg.3175 or 545696.5.peg.665

17. 4-methyl-3-oxo-hexanoyl-ACPNADP+ oxidoreductase
   H+ + NADPH + 4-methyl-3-oxo-hexanoyl-ACP <-> NADP+ + 4-methyl-3-hydroxy-hexanoyl-ACP  (cytosol)
   Genes: 545696.5.peg.1430 or 545696.5.peg.1609 or 545696.5.peg.2606 or 545696.5.peg.3175 or 545696.5.peg.665

18. 5-methyl-3-oxo-hexanoyl-ACPNADP+ oxidoreductase
   H+ + NADPH + 5-methyl-3-oxo-hexanoyl-ACP <-> NADP+ + 5-methyl-3-hydroxy-hexanoyl-ACP  (cytosol)
   Genes: 545696.5.peg.1430 or 545696.5.peg.1609 or 545696.5.peg.2606 or 545696.5.peg.3175 or 545696.5.peg.665

19. 3-oxoacyl-[acyl-carrier-protein] reductase (n-C6:0), EC 1.1.1.100, 2.3.1.-, 2.3.1.85
   H+ + NADPH + 3-Oxohexanoyl-[acyl-carrier protein] <-> NADP+ + (R)-3-Hydroxyhexanoyl-[acyl-carrier protein]  (cytosol)
   Genes: 545696.5.peg.1430 or 545696.5.peg.1609 or 545696.5.peg.2606 or 545696.5.peg.3175 or 545696.5.peg.665

20. 6-methyl-3-oxo-heptanoyl-ACPNADP+ oxidoreductase
   H+ + NADPH + 6-methyl-3-oxo-heptanoyl-ACP <-> NADP+ + 6-methyl-3-hydroxy-heptanoyl-ACP  (cytosol)
   Genes: 545696.5.peg.1430 or 545696.5.peg.1609 or 545696.5.peg.2606 or 545696.5.peg.3175 or 545696.5.peg.665

21. 6-methyl-3-oxo-octanoyl-ACPNADP+ oxidoreductase
   H+ + NADPH + 6-methyl-3-oxo-octanoyl-ACP <-> NADP+ + 6-methyl-3-hydroxy-octanoyl-ACP  (cytosol)
   Genes: 545696.5.peg.1430 or 545696.5.peg.1609 or 545696.5.peg.2606 or 545696.5.peg.3175 or 545696.5.peg.665

22. 7-methyl-3-oxo-octanoyl-ACPNADP+ oxidoreductase
   H+ + NADPH + 7-methyl-3-oxo-octanoyl-ACP <-> NADP+ + 7-methyl-3-hydroxy-octanoyl-ACP  (cytosol)
   Genes: 545696.5.peg.1430 or 545696.5.peg.1609 or 545696.5.peg.2606 or 545696.5.peg.3175 or 545696.5.peg.665

23. 3-oxoacyl-[acyl-carrier-protein] reductase (n-C8:0), EC 1.1.1.100, 2.3.1.-, 2.3.1.85
   H+ + NADPH + 3-Oxooctanoyl-[acyl-carrier protein] <-> NADP+ + (R)-3-Hydroxyoctanoyl-[acyl-carrier protein]  (cytosol)
   Genes: 545696.5.peg.1430 or 545696.5.peg.1609 or 545696.5.peg.2606 or 545696.5.peg.3175 or 545696.5.peg.665

24. 8-methyl-3-oxo-decanoyl-ACPNADP+ oxidoreductase
   H+ + NADPH + 8-methyl-3-oxo-decanoyl-ACP <-> NADP+ + 8-methyl-3-hydroxy-decanoyl-ACP  (cytosol)
   Genes: 545696.5.peg.1430 or 545696.5.peg.1609 or 545696.5.peg.2606 or 545696.5.peg.3175 or 545696.5.peg.665

25. 8-methyl-3-oxo-nonanoyl-ACPNADP+ oxidoreductase
   H+ + NADPH + 8-methyl-3-oxo-nonanoyl-ACP <-> NADP+ + 8-methyl-3-hydroxy-nonanoyl-ACP  (cytosol)
   Genes: 545696.5.peg.1430 or 545696.5.peg.1609 or 545696.5.peg.2606 or 545696.5.peg.3175 or 545696.5.peg.665

26. 9-methyl-3-oxo-decanoyl-ACPNADP+ oxidoreductase
   H+ + NADPH + 9-methyl-3-oxo-decanoyl-ACP <-> NADP+ + 9-methyl-3-hydroxy-decanoyl-ACP  (cytosol)
   Genes: 545696.5.peg.1430 or 545696.5.peg.1609 or 545696.5.peg.2606 or 545696.5.peg.3175 or 545696.5.peg.665

Genes: 545696.5.peg.1430, 545696.5.peg.1609, 545696.5.peg.2606, 545696.5.peg.3175, 545696.5.peg.665